One subsystem of Lactobacillus parabuchneri strain IPLA 11122 (Tjmoutinho/Lactobacillus), a genome-scale metabolic model of Lentilactobacillus parabuchneri: 16 reactions and 12 genes.
The model file names no subsystems; reactions are grouped by the subsystem or pathway that their identifiers have in BiGG, VMH, KEGG or MetaCyc, so a group may be only a fragment of its pathway.

1. D-Galactonate hydro-lyase, EC 4.2.1.6
   D-Galactonate -> H2O + 2-Dehydro-3-deoxy-D-galactonate  (cytosol)
   Genes: 152331_._14_._peg_._1561 or 152331_._14_._peg_._1561

2. ATP:2-dehydro-3-deoxy-galactonokinase, EC 2.7.1.178, 2.7.1.58
   ATP + 2-Dehydro-3-deoxy-D-galactonate <-> ADP + H+ + 2-Dehydro-3-deoxy-D-galactonate 6-phosphate  (cytosol)
   Genes: 152331_._14_._peg_._1560

3. UDPglucose 4-epimerase, EC 5.1.3.2
   UDP-glucose <-> UDP-galactose  (cytosol)
   Genes: 152331_._14_._peg_._221

4. UTP:alpha-D-galactose-1-phosphate uridylyltransferase, EC 2.7.7.10
   UTP + D-Galactose 1-phosphate <-> PPi + UDP-galactose  (cytosol)
   Genes: 152331_._14_._peg_._1032 or 152331_._14_._peg_._220

5. D-Galactose 6-phosphate ketol-isomerase, EC 5.3.1.26
   6-Phospho-D-galactose <-> D-Tagatose 6-phosphate  (cytosol)
   Genes: 152331_._14_._peg_._517

6. UTP:D-Tagatose 6-phosphate 1-phosphotransferase, EC 2.7.1.11
   UTP + D-Tagatose 6-phosphate <-> UDP + H+ + D-Tagatose 1,6-biphosphate  (cytosol)
   Genes: 152331_._14_._peg_._1439 or 152331_._14_._peg_._98

7. CTP:D-Tagatose 6-phosphate 1-phosphotransferase, EC 2.7.1.11
   CTP + D-Tagatose 6-phosphate <-> H+ + CDP + D-Tagatose 1,6-biphosphate  (cytosol)
   Genes: 152331_._14_._peg_._1439 or 152331_._14_._peg_._98

8. ATP:D-tagatose-6-phosphate 1-phosphotransferase, EC 2.7.1.11, 2.7.1.144, 2.7.1.56
   ATP + D-Tagatose 6-phosphate <-> ADP + H+ + D-Tagatose 1,6-biphosphate  (cytosol)
   Genes: (152331_._14_._peg_._1439 or 152331_._14_._peg_._98) or 152331_._14_._peg_._222

9. ITP:D-Tagatose 6-phosphate 1-phosphotransferase, EC 2.7.1.11
   ITP + D-Tagatose 6-phosphate <-> H+ + IDP + D-Tagatose 1,6-biphosphate  (cytosol)
   Genes: 152331_._14_._peg_._1439 or 152331_._14_._peg_._98

10. D-tagatose 1,6-bisphosphate D-glyceraldehyde-3-phosphate-lyase (glycerone-phosphate-forming), EC 4.1.2.40
   D-Tagatose 1,6-biphosphate <-> Glycerone-phosphate + Glyceraldehyde3-phosphate  (cytosol)
   Genes: 152331_._14_._peg_._1438

11. a-galactosidase (stachyose), EC 3.2.1.22
   H2O + Stachyose -> Galactose + Melitose  (cytosol)
   Genes: 152331_._14_._peg_._831

12. melibiose galactohydrolase, EC 3.2.1.22
   H2O + Melibiose <-> D-Glucose + Galactose  (cytosol)
   Genes: 152331_._14_._peg_._831

13. ATP:D-galactose 1-phosphotransferase, EC 2.7.1.6
   ATP + Galactose <-> ADP + H+ + D-Galactose 1-phosphate  (cytosol)
   Genes: 152331_._14_._peg_._222

14. Raffinose galactohydrolase, EC 3.2.1.22
   H2O + Melitose -> Sucrose + Galactose  (cytosol)
   Genes: 152331_._14_._peg_._831

15. sucrose glucohydrolase, EC 3.2.1.10, 3.2.1.20, 3.2.1.48
   H2O + Sucrose -> D-Glucose + D-Fructose  (cytosol)
   Genes: 152331_._14_._peg_._1351

16. rxn03838, EC 3.2.1.22
   H2O + Manninotriose -> Galactose + Melibiose  (cytosol)
   Genes: 152331_._14_._peg_._831

Genes: 152331_._14_._peg_._1439, 152331_._14_._peg_._98, 152331_._14_._peg_._222, 152331_._14_._peg_._1561, 152331_._14_._peg_._221, 152331_._14_._peg_._1560, 152331_._14_._peg_._1438, 152331_._14_._peg_._1351, 152331_._14_._peg_._517, 152331_._14_._peg_._831, 152331_._14_._peg_._1032, 152331_._14_._peg_._220

Subsystem: Galactose metabolism